A KEGG organism pathway
Organism: Pseudomonas sp. HS6 (Prokaryotes > Bacteria > other Gammaproteobacteria > Pseudomonas) (part 1 of 3)
The steps and any description are KEGG's general ones. This genome's genes are matched to them by orthology.

Reaction sequence 1:
(1) beta-D-Glucose 6-phosphate <=> D-Glucono-1,5-lactone 6-phosphate. beta-D-Glucose 6-phosphate + NADP+ <=> D-Glucono-1,5-lactone 6-phosphate + NADPH + H+ (R02736, EC 1.1.1.363, 1.1.1.49). Catalysed by glucose-6-phosphate 1-dehydrogenase: JJN09_06315, zwf (JJN09_14400). Alternatively: beta-D-Glucose 6-phosphate + NAD+ <=> D-Glucono-1,5-lactone 6-phosphate + NADH + H+ (R10907, EC 1.1.1.363). Catalysed by glucose-6-phosphate 1-dehydrogenase: JJN09_06315, zwf.
(2) D-Glucono-1,5-lactone 6-phosphate <=> 6-Phospho-D-gluconate. D-Glucono-1,5-lactone 6-phosphate + H2O <=> 6-Phospho-D-gluconate (R02035, EC 3.1.1.31). Catalysed by 6-phosphogluconolactonase: pgl (JJN09_14405); 6-phosphogluconolactonase: JJN09_26665.
(3) 6-Phospho-D-gluconate <=> D-Ribulose 5-phosphate. 6-Phospho-D-gluconate + NADP+ <=> D-Ribulose 5-phosphate + CO2 + NADPH + H+ (R01528, EC 1.1.1.44). Catalysed by 6-phosphogluconate dehydrogenase: gnd (JJN09_06320). Alternatively: 6-Phospho-D-gluconate + NAD+ <=> D-Ribulose 5-phosphate + CO2 + NADH + H+ (R10221, EC 1.1.1.343). Catalysed by 6-phosphogluconate dehydrogenase: gnd.
(4) D-Ribulose 5-phosphate <=> D-Xylulose 5-phosphate (R01529, EC 5.1.3.1). Catalysed by ribulose-phosphate 3-epimerase: rpe (JJN09_20205).
(5) From the product of step 3: D-Ribulose 5-phosphate <=> D-Ribose 5-phosphate. D-Ribose 5-phosphate <=> D-Ribulose 5-phosphate (R01056, EC 5.3.1.6). Catalysed by ribose 5-phosphate isomerase A: rpiA (JJN09_21505).
(6) D-Ribose 5-phosphate + D-Xylulose 5-phosphate <=> Sedoheptulose 7-phosphate + D-Glyceraldehyde 3-phosphate. Sedoheptulose 7-phosphate + D-Glyceraldehyde 3-phosphate <=> D-Ribose 5-phosphate + D-Xylulose 5-phosphate (R01641, EC 2.2.1.1). Catalysed by transketolase: tkt (JJN09_20940).
(7) Sedoheptulose 7-phosphate + D-Glyceraldehyde 3-phosphate <=> D-Erythrose 4-phosphate + D-Fructose 6-phosphate (R08575, EC 2.2.1.2). Catalysed by transaldolase: tal (JJN09_10655).
(8) D-Erythrose 4-phosphate + D-Xylulose 5-phosphate <=> D-Fructose 6-phosphate + D-Glyceraldehyde 3-phosphate. D-Fructose 6-phosphate + D-Glyceraldehyde 3-phosphate <=> D-Erythrose 4-phosphate + D-Xylulose 5-phosphate (R01067, EC 2.2.1.1). Catalysed by transketolase: tkt.
(9) D-Fructose 6-phosphate <=> alpha-D-Glucose 6-phosphate. alpha-D-Glucose 6-phosphate <=> D-Fructose 6-phosphate (R13199, EC 5.3.1.9). Catalysed by glucose-6-phosphate isomerase: pgi (JJN09_21745).
(10) alpha-D-Glucose 6-phosphate <=> beta-D-Glucose 6-phosphate (R02739, EC 5.1.3.15, 5.3.1.9). Catalysed by glucose-6-phosphate 1-epimerase: JJN09_19700; glucose-6-phosphate isomerase: pgi.

Reaction sequence 2 (genes listed for only part of it):
(1) L-Lysine <=> 5-Aminopentanamide. L-Lysine + Oxygen <=> 5-Aminopentanamide + CO2 + H2O (R00449, EC 1.13.12.2). Catalysed by lysine 2-monooxygenase: JJN09_20390.
(2) 5-Aminopentanamide <=> 5-Aminopentanoate. 5-Aminopentanamide + H2O <=> 5-Aminopentanoate + Ammonia (R02273, EC 3.5.1.30). Catalysed by 5-aminopentanamidase: JJN09_20395.
(3) 5-Aminopentanoate <=> 5-Oxopentanoate. 5-Aminopentanoate + 2-Oxoglutarate <=> 5-Oxopentanoate + L-Glutamate (R02274, EC 2.6.1.48). Catalysed by 4-aminobutyrate aminotransferase / (S)-3-amino-2-methylpropionate transaminase / 5-aminovalerate transaminase: JJN09_13455; 5-aminovalerate/4-aminobutyrate aminotransferase: gabT (JJN09_27620).
(4) 5-Oxopentanoate <=> Glutarate. 5-Oxopentanoate + NAD+ + H2O <=> Glutarate + NADH + H+ (R02401, EC 1.2.1.20). Catalysed by succinate-semialdehyde dehydrogenase / glutarate-semialdehyde dehydrogenase: JJN09_07675, gabD (JJN09_27615).
(5) Glutarate + 2-Oxoglutarate <=> (S)-2-Hydroxyglutarate + Succinate. Reaction R12216. No gene is listed for this step.
(6) (S)-2-Hydroxyglutarate <=> 2-Oxoglutarate. Reaction R12217. No gene is listed for this step.
(7) From the product of step 4: Glutarate <=> Glutaryl-CoA. Glutarate + Succinyl-CoA <=> Glutaryl-CoA + Succinate (R13035, EC 2.8.3.-). Catalysed by glutaryl-CoA transferase: JJN09_26525.
(8) Glutaryl-CoA <=> Crotonoyl-CoA. Glutaryl-CoA + Electron-transferring flavoprotein <=> Crotonoyl-CoA + Reduced electron-transferring flavoprotein + CO2 (R02488, EC 1.3.8.6). Catalysed by glutaryl-CoA dehydrogenase: JJN09_26520.
(9) Crotonoyl-CoA <=> (S)-3-Hydroxybutanoyl-CoA. (S)-3-Hydroxybutanoyl-CoA <=> Crotonoyl-CoA + H2O (R03026, EC 4.2.1.17). Catalysed by enoyl-CoA hydratase: JJN09_05080; 3-hydroxyacyl-CoA dehydrogenase / enoyl-CoA hydratase / 3-hydroxybutyryl-CoA epimerase: JJN09_28895; 3-hydroxyacyl-CoA dehydrogenase / enoyl-CoA hydratase / 3-hydroxybutyryl-CoA epimerase / enoyl-CoA isomerase: fadB (JJN09_10815).
(10) (S)-3-Hydroxybutanoyl-CoA <=> Acetoacetyl-CoA. (S)-3-Hydroxybutanoyl-CoA + NAD+ <=> Acetoacetyl-CoA + NADH + H+ (R01975, EC 1.1.1.35). Catalysed by 3-hydroxyacyl-CoA dehydrogenase / enoyl-CoA hydratase / 3-hydroxybutyryl-CoA epimerase: JJN09_28895; 3-hydroxyacyl-CoA dehydrogenase / enoyl-CoA hydratase / 3-hydroxybutyryl-CoA epimerase / enoyl-CoA isomerase: fadB.
(11) Acetoacetyl-CoA <=> Acetyl-CoA. 2 Acetyl-CoA <=> CoA + Acetoacetyl-CoA (R00238, EC 2.3.1.16, 2.3.1.9). Catalysed by acetyl-CoA C-acetyltransferase: JJN09_05070, JJN09_11110, JJN09_15170, JJN09_28890; acetyl-CoA acyltransferase: JJN09_05400, JJN09_05570, fadA (JJN09_10810), JJN09_17505.

Reaction sequence 3:
(1) Benzoate <=> (1R,6S)-1,6-Dihydroxycyclohexa-2,4-diene-1-carboxylate. Benzoate + NADH + H+ + Oxygen <=> (1R,6S)-1,6-Dihydroxycyclohexa-2,4-diene-1-carboxylate + NAD+ (R05621, EC 1.14.12.10). Catalysed by benzoate/toluate 1,2-dioxygenase subunit alpha: benA (JJN09_12595); benzoate/toluate 1,2-dioxygenase subunit beta: benB (JJN09_12600); benzoate/toluate 1,2-dioxygenase reductase component: JJN09_12605.
(2) (1R,6S)-1,6-Dihydroxycyclohexa-2,4-diene-1-carboxylate <=> Catechol. (1R,6S)-1,6-Dihydroxycyclohexa-2,4-diene-1-carboxylate + NAD+ <=> Catechol + NADH + CO2 + H+ (R00813, EC 1.3.1.25). Catalysed by dihydroxycyclohexadiene carboxylate dehydrogenase: JJN09_12610.
(3) New starting compound: Toluate <=> cis-1,2-Dihydroxy-4-methylcyclohexa-3,5-diene-1-carboxylate. Toluate + Oxygen + NADH + H+ <=> cis-1,2-Dihydroxy-4-methylcyclohexa-3,5-diene-1-carboxylate + NAD+ (R05290, EC 1.14.12.-). Catalysed by benzoate/toluate 1,2-dioxygenase subunit alpha: benA; benzoate/toluate 1,2-dioxygenase subunit beta: benB; benzoate/toluate 1,2-dioxygenase reductase component: JJN09_12605.
(4) cis-1,2-Dihydroxy-4-methylcyclohexa-3,5-diene-1-carboxylate <=> 4-Methylcatechol. cis-1,2-Dihydroxy-4-methylcyclohexa-3,5-diene-1-carboxylate + NAD+ <=> 4-Methylcatechol + CO2 + NADH + H+ (R05292, EC 1.3.1.67). Catalysed by dihydroxycyclohexadiene carboxylate dehydrogenase: JJN09_12610.
(5) New starting compound: o-Toluate <=> 1,2-Dihydroxy-6-methylcyclohexa-3,5-dienecarboxylate. o-Toluate + Oxygen + NADH + H+ <=> 1,2-Dihydroxy-6-methylcyclohexa-3,5-dienecarboxylate + NAD+ (R05428, EC 1.14.12.-). Catalysed by benzoate/toluate 1,2-dioxygenase subunit alpha: benA; benzoate/toluate 1,2-dioxygenase subunit beta: benB; benzoate/toluate 1,2-dioxygenase reductase component: JJN09_12605.
(6) 1,2-Dihydroxy-6-methylcyclohexa-3,5-dienecarboxylate <=> 2,3-Dihydroxytoluene. 1,2-Dihydroxy-6-methylcyclohexa-3,5-dienecarboxylate + NAD+ <=> 2,3-Dihydroxytoluene + NADH + CO2 + H+ (R05314, EC 1.3.1.68). Catalysed by dihydroxycyclohexadiene carboxylate dehydrogenase: JJN09_12610.
(7) New starting compound: m-Methylbenzoate <=> 1,6-Dihydroxy-5-methylcyclohexa-2,4-dienecarboxylate. m-Methylbenzoate + NADH + Oxygen + H+ <=> 1,6-Dihydroxy-5-methylcyclohexa-2,4-dienecarboxylate + NAD+ (R05665, EC 1.14.12.-). Catalysed by benzoate/toluate 1,2-dioxygenase subunit alpha: benA; benzoate/toluate 1,2-dioxygenase subunit beta: benB; benzoate/toluate 1,2-dioxygenase reductase component: JJN09_12605.
(8) 1,6-Dihydroxy-5-methylcyclohexa-2,4-dienecarboxylate <=> 2,3-Dihydroxytoluene. 1,6-Dihydroxy-5-methylcyclohexa-2,4-dienecarboxylate + NAD+ <=> 2,3-Dihydroxytoluene + CO2 + NADH + H+ (R05309, EC 1.3.1.-). Catalysed by dihydroxycyclohexadiene carboxylate dehydrogenase: JJN09_12610.

Reaction sequence 4:
(1) Oxaloacetate + Propanoyl-CoA <=> 2-Methylcitrate. 2-Methylcitrate + CoA <=> Propanoyl-CoA + Oxaloacetate + H2O (R00931, EC 2.3.3.5). Catalysed by 2-methylcitrate synthase: prpC (JJN09_27305).
(2) 2-Methylcitrate <=> 2-Methyl-trans-aconitate. 2-Methylcitrate <=> 2-Methyl-trans-aconitate + H2O (R11263, EC 4.2.1.117). Catalysed by 2-methylcitrate dehydratase (2-methyl-trans-aconitate forming): acnD (JJN09_27300).
(3) 2-Methyl-trans-aconitate <=> (Z)-But-2-ene-1,2,3-tricarboxylate (R11264, EC 5.3.3.-). Catalysed by 2-methylaconitate isomerase: prpF (JJN09_27295).
Alternative to steps 2-3: 2-Methylcitrate <=> (Z)-But-2-ene-1,2,3-tricarboxylate. 2-Methylcitrate <=> (Z)-But-2-ene-1,2,3-tricarboxylate + H2O (R04424, EC 4.2.1.79). Catalysed by 2-methylcitrate dehydratase: prpD (JJN09_27290).
(4) (Z)-But-2-ene-1,2,3-tricarboxylate <=> (2S,3R)-3-Hydroxybutane-1,2,3-tricarboxylate. (2S,3R)-3-Hydroxybutane-1,2,3-tricarboxylate <=> (Z)-But-2-ene-1,2,3-tricarboxylate + H2O (R04425, EC 4.2.1.99). Catalysed by aconitate hydratase 2 / 2-methylisocitrate dehydratase: acnB (JJN09_08155); aconitate hydratase A / 2-methylisocitrate dehydratase: acnA (JJN09_10875).
(5) (2S,3R)-3-Hydroxybutane-1,2,3-tricarboxylate <=> Succinate. (2S,3R)-3-Hydroxybutane-1,2,3-tricarboxylate <=> Pyruvate + Succinate (R00409, EC 4.1.3.30). Catalysed by isocitrate/methylisocitrate lyase: aceA (JJN09_09060); methylisocitrate lyase: prpB (JJN09_27310).
(6) Succinate <=> Fumarate. Quinone + Succinate <=> Hydroquinone + Fumarate (R02164, EC 1.3.5.1). Catalysed by succinate dehydrogenase flavoprotein subunit: JJN09_24775; succinate dehydrogenase iron-sulfur subunit: JJN09_24780; succinate dehydrogenase cytochrome b subunit: sdhC (JJN09_24765); succinate dehydrogenase membrane anchor subunit: sdhD (JJN09_24770).
(7) Fumarate <=> (S)-Malate. (S)-Malate <=> Fumarate + H2O (R01082, EC 4.2.1.2). Catalysed by fumarate hydratase, class I: JJN09_13935; fumarate hydratase, class II: JJN09_03085, JJN09_17520.
(8) (S)-Malate <=> Oxaloacetate. (S)-Malate + Quinone <=> Oxaloacetate + Hydroquinone (R00361, EC 1.1.5.4). Catalysed by malate dehydrogenase (quinone): mqo (JJN09_11250), mqo (JJN09_28090).

Reaction sequence 5:
(1) beta-D-Glucose 6-phosphate <=> D-Glucono-1,5-lactone 6-phosphate. Reaction R02736 (JJN09_06315, zwf), as in step 1 of reaction sequence 1.
(2) D-Glucono-1,5-lactone 6-phosphate <=> 6-Phospho-D-gluconate. Reaction R02035 (pgl, JJN09_26665), as in step 2 of reaction sequence 1.
(3) 6-Phospho-D-gluconate <=> 2-Dehydro-3-deoxy-6-phospho-D-gluconate. 6-Phospho-D-gluconate <=> 2-Dehydro-3-deoxy-6-phospho-D-gluconate + H2O (R02036, EC 4.2.1.12). Catalysed by phosphogluconate dehydratase: JJN09_14340.
(4) 2-Dehydro-3-deoxy-6-phospho-D-gluconate <=> D-Glyceraldehyde 3-phosphate + Pyruvate (R05605, EC 4.1.2.14). Catalysed by 2-dehydro-3-deoxyphosphogluconate aldolase / (4S)-4-hydroxy-2-oxoglutarate aldolase: JJN09_14410.

Reaction sequence 6:
(1) Sulfate <=> Adenylyl sulfate. ATP + Sulfate <=> Diphosphate + Adenylyl sulfate (R00529, EC 2.7.7.4). Catalysed by bifunctional enzyme CysN/CysC: cysN (JJN09_02950); sulfate adenylyltransferase subunit 2: cysD (JJN09_02955).
(2) Adenylyl sulfate <=> 3'-Phosphoadenylyl sulfate. ATP + Adenylyl sulfate <=> ADP + 3'-Phosphoadenylyl sulfate (R00509, EC 2.7.1.25). Catalysed by adenylylsulfate kinase: cysC (JJN09_17715); bifunctional enzyme CysN/CysC: cysN.
(3) 3'-Phosphoadenylyl sulfate <=> Sulfite. Thioredoxin + 3'-Phosphoadenylyl sulfate <=> Thioredoxin disulfide + Sulfite + Adenosine 3',5'-bisphosphate (R02021, EC 1.8.4.8). Catalysed by phosphoadenosine phosphosulfate reductase: JJN09_27345.
(4) Sulfite <=> Hydrogen sulfide. Hydrogen sulfide + 3 NADP+ + 3 H2O <=> Sulfite + 3 NADPH + 3 H+ (R00858, EC 1.8.1.2). Catalysed by sulfite reductase (NADPH) flavoprotein alpha-component: JJN09_03350; sulfite reductase (NADPH) hemoprotein beta-component: JJN09_04190, JJN09_06745.

Reaction sequence 7:
(1) Catechol <=> cis,cis-Muconate. Catechol + Oxygen <=> cis,cis-Muconate (R00817, EC 1.13.11.1). Catalysed by catechol 1,2-dioxygenase: catA (JJN09_12625).
(2) cis,cis-Muconate <=> (S)-5-Oxo-2,5-dihydrofuran-2-acetate (R06989, EC 5.5.1.1). Catalysed by muconate cycloisomerase: JJN09_12615.
(3) (S)-5-Oxo-2,5-dihydrofuran-2-acetate <=> 2-Oxo-2,3-dihydrofuran-5-acetate (R06990, EC 5.3.3.4). Catalysed by muconolactone D-isomerase: catC (JJN09_12620).
(4) 2-Oxo-2,3-dihydrofuran-5-acetate <=> 3-Oxoadipate. 2-Oxo-2,3-dihydrofuran-5-acetate + H2O <=> 3-Oxoadipate (R02991, EC 3.1.1.24). Catalysed by 3-oxoadipate enol-lactonase: JJN09_00185, pcaD (JJN09_00945).

Reaction sequence 8:
(1) Nitrate <=> Nitrite. Nitrite + Acceptor + H2O <=> Nitrate + Reduced acceptor (R00798, EC 1.7.99.-). Catalysed by assimilatory nitrate reductase catalytic subunit: JJN09_27225.
(2) Nitrite <=> Ammonia. Ammonia + 3 NAD+ + 2 H2O <=> Nitrite + 3 NADH + 3 H+ (R00787, EC 1.7.1.4). Catalysed by nitrite reductase [NAD(P)H] small subunit: nirD (JJN09_27220); nitrite reductase [NAD(P)H] large subunit: JJN09_27215. Alternatively: Ammonia + 3 NADP+ + 2 H2O <=> Nitrite + 3 NADPH + 3 H+ (R00789, EC 1.7.1.4). Catalysed by nitrite reductase [NAD(P)H] small subunit: nirD; nitrite reductase [NAD(P)H] large subunit: JJN09_27215.

Reaction sequence 9 (genes listed for only part of it):
(1) CO2 + D-Ribulose 1,5-bisphosphate <=> 3-Phospho-D-glycerate. Reaction R00024. No gene is listed for this step.
(2) 3-Phospho-D-glycerate <=> 3-Phospho-D-glyceroyl phosphate. ATP + 3-Phospho-D-glycerate <=> ADP + 3-Phospho-D-glyceroyl phosphate (R01512, EC 2.7.2.3). Catalysed by phosphoglycerate kinase: JJN09_20930.
(3) 3-Phospho-D-glyceroyl phosphate <=> D-Glyceraldehyde 3-phosphate. D-Glyceraldehyde 3-phosphate + Orthophosphate + NAD+ <=> 3-Phospho-D-glyceroyl phosphate + NADH + H+ (R01061, EC 1.2.1.12). Catalysed by glyceraldehyde 3-phosphate dehydrogenase (phosphorylating): JJN09_10745, gap (JJN09_14335).
(4) D-Glyceraldehyde 3-phosphate <=> Glycerone phosphate (R01015, EC 5.3.1.1). Catalysed by triosephosphate isomerase (TIM): JJN09_03480.
(5) D-Glyceraldehyde 3-phosphate + Glycerone phosphate <=> D-Fructose 1,6-bisphosphate. D-Fructose 1,6-bisphosphate <=> Glycerone phosphate + D-Glyceraldehyde 3-phosphate (R01068, EC 4.1.2.13). Catalysed by fructose-bisphosphate aldolase, class II: fba (JJN09_20915).
(6) D-Fructose 1,6-bisphosphate <=> D-Fructose 6-phosphate. D-Fructose 1,6-bisphosphate + H2O <=> D-Fructose 6-phosphate + Orthophosphate (R00762, EC 3.1.3.11). Catalysed by fructose-1,6-bisphosphatase I: JJN09_25150.
(7) D-Fructose 6-phosphate + D-Glyceraldehyde 3-phosphate <=> D-Erythrose 4-phosphate + D-Xylulose 5-phosphate. Reaction R01067 (tkt), as in step 8 of reaction sequence 1.
(8) D-Erythrose 4-phosphate + Glycerone phosphate <=> Sedoheptulose 1,7-bisphosphate. Sedoheptulose 1,7-bisphosphate <=> Glycerone phosphate + D-Erythrose 4-phosphate (R01829, EC 4.1.2.13). Catalysed by fructose-bisphosphate aldolase, class II: fba.
(9) From the product of step 7: D-Erythrose 4-phosphate + D-Fructose 6-phosphate <=> Sedoheptulose 7-phosphate + D-Glyceraldehyde 3-phosphate. Reaction R08575 (tal), as in step 7 of reaction sequence 1.
(10) From the product of step 8: Sedoheptulose 1,7-bisphosphate <=> Sedoheptulose 7-phosphate. Reaction R01845. No gene is listed for this step.
(11) Sedoheptulose 7-phosphate + D-Glyceraldehyde 3-phosphate <=> D-Ribose 5-phosphate + D-Xylulose 5-phosphate. Reaction R01641 (tkt), as in step 6 of reaction sequence 1.
(12) D-Ribose 5-phosphate <=> D-Ribulose 5-phosphate. Reaction R01056 (rpiA), as in step 5 of reaction sequence 1.
(13) From the product of step 11: D-Xylulose 5-phosphate <=> D-Ribulose 5-phosphate. Reaction R01529 (rpe), as in step 4 of reaction sequence 1.
(14) D-Ribulose 5-phosphate <=> D-Ribulose 1,5-bisphosphate. Reaction R01523. No gene is listed for this step.

Reaction sequence 10 (genes listed for only part of it):
(1) Acetyl-CoA <=> Pyruvate. Reaction R01196 or R10866. No gene is listed for this step.
(2) Pyruvate <=> Phosphoenolpyruvate. ATP + Pyruvate + H2O <=> AMP + Phosphoenolpyruvate + Orthophosphate (R00199, EC 2.7.9.2). Catalysed by pyruvate, water dikinase: ppsA (JJN09_27270).
(3) Phosphoenolpyruvate <=> Oxaloacetate. Orthophosphate + Oxaloacetate <=> H2O + Phosphoenolpyruvate + CO2 (R00345, EC 4.1.1.31). Catalysed by phosphoenolpyruvate carboxylase: ppc (JJN09_02005).
Alternative to steps 2-3: Pyruvate <=> Oxaloacetate. ATP + Pyruvate + HCO3- <=> ADP + Orthophosphate + Oxaloacetate (R00344, EC 6.4.1.1). Catalysed by pyruvate carboxylase subunit A: JJN09_19800; pyruvate carboxylase subunit B: oadA (JJN09_19795).
(4) Oxaloacetate <=> (S)-Malate. Reaction R00342. No gene is listed for this step.
(5) (S)-Malate <=> Fumarate. Reaction R01082 (JJN09_13935, JJN09_03085, JJN09_17520), as in step 7 of reaction sequence 4.
(6) Fumarate <=> Succinate. Reaction R02164 (JJN09_24775, JJN09_24780, sdhC, sdhD), as in step 6 of reaction sequence 4.
(7) Succinate <=> Succinyl-CoA. ATP + Succinate + CoA <=> ADP + Orthophosphate + Succinyl-CoA (R00405, EC 6.2.1.5). Catalysed by succinyl-CoA synthetase alpha subunit: sucD (JJN09_24805); succinyl-CoA synthetase beta subunit: sucC (JJN09_24800).
(8) Succinyl-CoA <=> 2-Oxoglutarate. Reaction R01197. No gene is listed for this step.
(9) 2-Oxoglutarate <=> Isocitrate. Isocitrate + NADP+ <=> 2-Oxoglutarate + CO2 + NADPH + H+ (R00267, EC 1.1.1.42). Catalysed by isocitrate dehydrogenase: icd (JJN09_09015), JJN09_09020.
(10) Isocitrate <=> cis-Aconitate. Isocitrate <=> cis-Aconitate + H2O (R01900, EC 4.2.1.3). Catalysed by aconitate hydratase 2 / 2-methylisocitrate dehydratase: acnB; aconitate hydratase A / 2-methylisocitrate dehydratase: acnA.
(11) cis-Aconitate <=> Citrate. Citrate <=> cis-Aconitate + H2O (R01325, EC 4.2.1.3). Catalysed by aconitate hydratase 2 / 2-methylisocitrate dehydratase: acnB; aconitate hydratase A / 2-methylisocitrate dehydratase: acnA.
(12) Citrate <=> (3S)-Citryl-CoA. Reaction R01322. No gene is listed for this step.
(13) (3S)-Citryl-CoA <=> Oxaloacetate + Acetyl-CoA. Reaction R00354. No gene is listed for this step.

Reaction sequence 11 (genes listed for only part of it):
(1) Catechol <=> 2-Hydroxymuconate semialdehyde. Reaction R00816. No gene is listed for this step.
(2) 2-Hydroxymuconate semialdehyde <=> 2-Hydroxymuconate. Reaction R02762. No gene is listed for this step.
(3) 2-Hydroxymuconate <=> gamma-Oxalocrotonate (R03966, EC 5.3.2.6). Catalysed by 4-oxalocrotonate tautomerase: JJN09_25430.
(4) gamma-Oxalocrotonate <=> 2-Hydroxy-2,4-pentadienoate. Reaction R02602. No gene is listed for this step.
(5) 2-Hydroxy-2,4-pentadienoate <=> 4-Hydroxy-2-oxopentanoate. 2-Hydroxy-2,4-pentadienoate + H2O <=> 4-Hydroxy-2-oxopentanoate (R02601, EC 4.2.1.80). Catalysed by 2-oxopent-4-enoate/cis-2-oxohex-4-enoate hydratase: JJN09_05425.
(6) 4-Hydroxy-2-oxopentanoate <=> Pyruvate + Acetaldehyde. Acetaldehyde + Pyruvate <=> 4-Hydroxy-2-oxopentanoate (R00750, EC 4.1.3.39). Catalysed by 4-hydroxy-2-oxovalerate/4-hydroxy-2-oxohexanoate aldolase: dmpG (JJN09_05435).
(7) Acetaldehyde <=> Acetyl-CoA. Acetaldehyde + CoA + NAD+ <=> Acetyl-CoA + NADH + H+ (R00228, EC 1.2.1.10). Catalysed by acetaldehyde/propanal dehydrogenase: JJN09_05430.
(8) New starting compound: 4-Methylcatechol <=> 2-Hydroxy-5-methyl-cis,cis-muconic semialdehyde. Reaction R05295. No gene is listed for this step.
(9) 2-Hydroxy-5-methyl-cis,cis-muconic semialdehyde <=> 2-Hydroxy-5-methyl-cis,cis-muconate. Reaction R05353. No gene is listed for this step.
(10) 2-Hydroxy-5-methyl-cis,cis-muconate <=> 2-Oxo-5-methyl-cis-muconate (R05389, EC 5.3.2.6). Catalysed by 4-oxalocrotonate tautomerase: JJN09_25430.
(11) 2-Oxo-5-methyl-cis-muconate <=> 2-Hydroxy-cis-hex-2,4-dienoate. Reaction R05374. No gene is listed for this step.
(12) 2-Hydroxy-cis-hex-2,4-dienoate <=> 4-Hydroxy-2-oxohexanoic acid. 2-Hydroxy-cis-hex-2,4-dienoate + H2O <=> 4-Hydroxy-2-oxohexanoic acid (R05864, EC 4.2.1.132). Catalysed by 2-oxopent-4-enoate/cis-2-oxohex-4-enoate hydratase: JJN09_05425.
(13) 4-Hydroxy-2-oxohexanoic acid <=> Pyruvate + Propanal. Propanal + Pyruvate <=> 4-Hydroxy-2-oxohexanoic acid (R05298, EC 4.1.3.43). Catalysed by 4-hydroxy-2-oxovalerate/4-hydroxy-2-oxohexanoate aldolase: dmpG.
(14) Propanal <=> Propanoyl-CoA. Propanal + NAD+ + CoA <=> Propanoyl-CoA + NADH + H+ (R09097, EC 1.2.1.87). Catalysed by acetaldehyde/propanal dehydrogenase: JJN09_05430.

Reaction sequence 12 (genes listed for only part of it):
(1) Glycine <=> L-Serine. 5,10-Methylenetetrahydrofolate + Glycine + H2O <=> Tetrahydrofolate + L-Serine (R00945, EC 2.1.2.1). Catalysed by glycine hydroxymethyltransferase: JJN09_20675, JJN09_22085.
(2) L-Serine <=> Hydroxypyruvate. Reaction R00588. No gene is listed for this step.
(3) Hydroxypyruvate <=> D-Glycerate. D-Glycerate + NAD+ <=> Hydroxypyruvate + NADH + H+ (R01388, EC 1.1.1.29, 1.1.1.81). Catalysed by glycerate dehydrogenase: JJN09_28155; glyoxylate/hydroxypyruvate/2-ketogluconate reductase: JJN09_02660.
(4) D-Glycerate <=> 2-Phospho-D-glycerate. D-Glycerate + ATP <=> 2-Phospho-D-glycerate + ADP (R08572, EC 2.7.1.165). Catalysed by glycerate 2-kinase: JJN09_04910; glycerate 2-kinase: JJN09_24665.
(5) 2-Phospho-D-glycerate <=> Phosphoenolpyruvate. 2-Phospho-D-glycerate <=> Phosphoenolpyruvate + H2O (R00658, EC 4.2.1.11). Catalysed by enolase 1/2/3: eno (JJN09_01755).
(6) Phosphoenolpyruvate <=> Oxaloacetate. Reaction R00345 (ppc), as in step 3 of reaction sequence 10.
(7) Oxaloacetate <=> (S)-Malate. Reaction R00342. No gene is listed for this step.
(8) (S)-Malate <=> L-Malyl-CoA. Reaction R01256. No gene is listed for this step.
(9) L-Malyl-CoA <=> Glyoxylate. Reaction R00473. No gene is listed for this step.
(10) Glyoxylate <=> Glycine. Reaction R00588. No gene is listed for this step.

Reaction sequence 13 (genes listed for only part of it):
(1) L-Aspartate <=> 4-Phospho-L-aspartate. ATP + L-Aspartate <=> ADP + 4-Phospho-L-aspartate (R00480, EC 2.7.2.4). Catalysed by aspartate kinase: JJN09_14870.
(2) 4-Phospho-L-aspartate <=> L-Aspartate 4-semialdehyde. L-Aspartate 4-semialdehyde + Orthophosphate + NADP+ <=> 4-Phospho-L-aspartate + NADPH + H+ (R02291, EC 1.2.1.11). Catalysed by aspartate-semialdehyde dehydrogenase: asd (JJN09_23515).
(3) L-Aspartate 4-semialdehyde <=> L-2,4-Diaminobutanoate. L-Glutamate + L-Aspartate 4-semialdehyde <=> 2-Oxoglutarate + L-2,4-Diaminobutanoate (R06977, EC 2.6.1.76). Catalysed by diaminobutyrate-2-oxoglutarate transaminase: JJN09_18300.
(4) L-2,4-Diaminobutanoate <=> N(gamma)-Acetyldiaminobutyrate. Reaction R06978. No gene is listed for this step.
(5) N(gamma)-Acetyldiaminobutyrate <=> Ectoine. Reaction R06979. No gene is listed for this step.

Further reactions:
Acetyl-CoA <=> Malonyl-CoA. ATP + Acetyl-CoA + HCO3- <=> ADP + Orthophosphate + Malonyl-CoA (R00742, EC 6.4.1.2). Catalysed by acetyl-CoA carboxylase, biotin carboxylase subunit: JJN09_12260, accC (JJN09_15365); acetyl-CoA carboxylase carboxyl transferase subunit alpha: JJN09_01775; acetyl-CoA carboxylase carboxyl transferase subunit beta: JJN09_23540; acetyl-CoA carboxylase biotin carboxyl carrier protein: JJN09_12255, JJN09_15360.
3-Hydroxypropionyl-CoA <=> Propenoyl-CoA. 3-Hydroxypropionyl-CoA <=> Propenoyl-CoA + H2O (R03045, EC 4.2.1.17). Catalysed by enoyl-CoA hydratase: JJN09_05080; 3-hydroxyacyl-CoA dehydrogenase / enoyl-CoA hydratase / 3-hydroxybutyryl-CoA epimerase: JJN09_28895; 3-hydroxyacyl-CoA dehydrogenase / enoyl-CoA hydratase / 3-hydroxybutyryl-CoA epimerase / enoyl-CoA isomerase: fadB.
Propenoyl-CoA <=> Propanoyl-CoA. Propanoyl-CoA + NADP+ <=> Propenoyl-CoA + NADPH + H+ (R00919, EC 1.3.1.-). Catalysed by acrylyl-CoA reductase (NADPH): JJN09_04755.
(S)-Methylmalonyl-CoA <=> (R)-Methylmalonyl-CoA. (R)-Methylmalonyl-CoA <=> (S)-Methylmalonyl-CoA (R02765, EC 5.1.99.1). Catalysed by methylmalonyl-CoA/ethylmalonyl-CoA epimerase: JJN09_12370.
(R)-3-Hydroxybutanoyl-CoA <=> Crotonoyl-CoA. (R)-3-Hydroxybutanoyl-CoA <=> Crotonoyl-CoA + H2O (R03027, EC 4.2.1.55). Catalysed by 3-hydroxybutyryl-CoA dehydratase: JJN09_14435.
(2S)-Ethylmalonyl-CoA <=> (2R)-Ethylmalonyl-CoA (R09979, EC 5.1.99.1). Catalysed by methylmalonyl-CoA/ethylmalonyl-CoA epimerase: JJN09_12370.
Oxaloacetate + Acetyl-CoA <=> Citrate. Citrate + CoA <=> Acetyl-CoA + H2O + Oxaloacetate (R00351, EC 2.3.3.1, 2.3.3.5). Catalysed by citrate synthase: gltA (JJN09_24760); 2-methylcitrate synthase: prpC.
Isocitrate <=> Oxalosuccinate. Isocitrate + NADP+ <=> Oxalosuccinate + NADPH + H+ (R01899, EC 1.1.1.42). Catalysed by isocitrate dehydrogenase: icd, JJN09_09020.
Oxalosuccinate <=> 2-Oxoglutarate. Oxalosuccinate <=> 2-Oxoglutarate + CO2 (R00268, EC 1.1.1.42). Catalysed by isocitrate dehydrogenase: icd, JJN09_09020.
2-Oxoglutarate <=> L-Glutamate. L-Glutamate + NADP+ + H2O <=> 2-Oxoglutarate + Ammonia + NADPH + H+ (R00248, EC 1.4.1.13, 1.4.1.4). Catalysed by glutamate dehydrogenase (NADP+): gdhA (JJN09_22070); glutamate synthase (NADPH) large chain: gltB (JJN09_16415); glutamate synthase (NADPH) small chain: JJN09_16410.

Name of this pathway: Microbial metabolism in diverse environments - Pseudomonas sp. HS6
KEGG pathway pshs01120
Class: Pathway map
